SRR9205619.asm1 (Gibbons-Lab/2021_microbiome_course_data): Redox Metabolism
Organism: an organism or community that the file does not name
5 reactions and 8 genes.
The model file names no subsystems; reactions are grouped by the subsystem or pathway that their identifiers have in BiGG, VMH, KEGG or MetaCyc, so a group may be only a fragment of its pathway.

reaction | equation | compartment | EC | gene rule | PMID
ALDD1: Aldehyde dehydrogenase  formaldehyde  NAD | Formaldehyde + H2O + NAD+ -> Formate + 2 H+ + NADH | cytosol | 1.2.1.46 | k141_1103_2 or k141_481_2 or (k141_2185_1 and k141_2982_2) | -
CYTBD2 | 2 H+ [cytosol] + Menaquinol 8 [cytosol] + 0.5 O2 [cytosol] -> H2O [cytosol] + 2 H+ [extracellular space] + Menaquinone 8 [cytosol] | several | - | k141_1750_70 and k141_285_82 | -
NMO: Nitronate Monooxygenase | Ethanolamine + Reduced FMN + O2 -> Acetaldehyde + FMN C17H19N4O9P + Nitrite + 6 H+ | cytosol | - | k141_1334_14 | -
CMCBTFL | Carboxymycobactin T (R=8 carbon, final carbon is carboxyl group) [cytosol] + Iron (Fe3+) [extracellular space] -> Iron(III) chelated carboxymycobactin T (R=8 carbon, final carbon is carboxyl group) [cytosol] | several | - | k141_3128_35 | -
CMCBTFU | Iron(III) chelated carboxymycobactin T (R=8 carbon, final carbon is carboxyl group) -> Carboxymycobactin T (R=8 carbon, final carbon is carboxyl group) + Iron (Fe3+) + H+ | cytosol | - | k141_3128_35 | -